# Biosynthesis of nucleotide sugars - Haloarcula hispanica N601
KEGG pathway hhn01250
Organism: Haloarcula hispanica N601 (Prokaryotes > Archaea > Methanobacteriota > Haloarcula)
Derived from the reference map by orthology, which does not show that the pathway is active here.
Class: Pathway map

## UDP-GlcNAc biosynthesis, prokaryotes, Fru-6P => UDP-GlcNAc (module M00909, complete in this genome)
1. D-Fructose 6-phosphate => D-Glucosamine 6-phosphate. L-Glutamine + D-Fructose 6-phosphate <=> L-Glutamate + D-Glucosamine 6-phosphate (R00768, EC 2.6.1.16). Catalysed by glutamine---fructose-6-phosphate transaminase (isomerizing): HISP_02515, HISP_16900.
2. D-Glucosamine 6-phosphate => alpha-D-Glucosamine 1-phosphate. alpha-D-Glucosamine 1-phosphate <=> D-Glucosamine 6-phosphate (R02060, EC 5.4.2.10). Catalysed by phosphoglucosamine mutase: HISP_15245.
3. alpha-D-Glucosamine 1-phosphate => N-Acetyl-alpha-D-glucosamine 1-phosphate. Acetyl-CoA + alpha-D-Glucosamine 1-phosphate <=> CoA + N-Acetyl-alpha-D-glucosamine 1-phosphate (R05332, EC 2.3.1.157). Catalysed by UDP-N-acetylglucosamine diphosphorylase / glucose-1-phosphate thymidylyltransferase / UDP-N-acetylgalactosamine diphosphorylase / glucosamine-1-phosphate N-acetyltransferase / galactosamine-1-phosphate N-acetyltransferase: HISP_08605.
4. N-Acetyl-alpha-D-glucosamine 1-phosphate => UDP-N-acetyl-alpha-D-glucosamine. UTP + N-Acetyl-alpha-D-glucosamine 1-phosphate <=> Diphosphate + UDP-N-acetyl-alpha-D-glucosamine (R00416, EC 2.7.7.23). Catalysed by UDP-N-acetylglucosamine diphosphorylase / glucose-1-phosphate thymidylyltransferase / UDP-N-acetylgalactosamine diphosphorylase / glucosamine-1-phosphate N-acetyltransferase / galactosamine-1-phosphate N-acetyltransferase: HISP_08605.

## UDP-ManNAcA biosynthesis, UDP-GlcNAc => UDP-ManNAcA (module M01014, complete in this genome)
1. UDP-N-acetyl-alpha-D-glucosamine <=> UDP-N-acetyl-D-mannosamine (R00420, EC 5.1.3.14). Catalysed by UDP-N-acetylglucosamine 2-epimerase (non-hydrolysing): HISP_19015.
2. UDP-N-acetyl-D-mannosamine => UDP-N-acetyl-D-mannosaminouronate. UDP-N-acetyl-D-mannosamine + 2 NAD+ + H2O <=> UDP-N-acetyl-D-mannosaminouronate + 2 NADH + 2 H+ (R03317, EC 1.1.1.336). Catalysed by UDP-N-acetyl-D-mannosaminuronic acid dehydrogenase: HISP_01870, HISP_18950.

## GDP-D-Rha4N biosynthesis, Fru-6P => GDP-D-Rha4N (module M01006, partly present)
1. D-Fructose 6-phosphate <=> D-Mannose 6-phosphate. Reaction R00772. No gene is listed for this step.
2. D-Mannose 6-phosphate <=> D-Mannose 1-phosphate (R01818, EC 5.4.2.8). Catalysed by phosphomannomutase / phosphoglucomutase: HISP_15010.
3. D-Mannose 1-phosphate => GDP-mannose. GTP + D-Mannose 1-phosphate <=> Diphosphate + GDP-mannose (R00885, EC 2.7.7.13). Catalysed by mannose-1-phosphate guanylyltransferase: HISP_00220.
4. GDP-mannose => GDP-4-dehydro-6-deoxy-D-mannose. Reaction R00888. No gene is listed for this step.
5. GDP-4-dehydro-6-deoxy-D-mannose => GDP-4-amino-4,6-dideoxy-alpha-D-mannose. GDP-4-amino-4,6-dideoxy-alpha-D-mannose + 2-Oxoglutarate <=> GDP-4-dehydro-6-deoxy-D-mannose + L-Glutamate (R10460, EC 2.6.1.102). Catalysed by perosamine synthetase: HISP_01880.

## UDP-GalNAc biosynthesis, Fru-6P => UDP-GalNAc (module M01002, partly present)
1. D-Fructose 6-phosphate => D-Glucosamine 6-phosphate. Reaction R00768 (HISP_02515, HISP_16900), as in step 1 of module M00909.
2. D-Glucosamine 6-phosphate <=> D-Galactosamine 6-phosphate. Reaction R12220. No gene is listed for this step.
3. D-Galactosamine 6-phosphate => alpha-D-Galactosamine 1-phosphate. Reaction R12221. No gene is listed for this step.
4. alpha-D-Galactosamine 1-phosphate => N-Acetyl-alpha-D-galactosamine 1-phosphate. Acetyl-CoA + alpha-D-Galactosamine 1-phosphate <=> CoA + N-Acetyl-alpha-D-galactosamine 1-phosphate (R12242, EC 2.3.1.276). Catalysed by UDP-N-acetylglucosamine diphosphorylase / glucose-1-phosphate thymidylyltransferase / UDP-N-acetylgalactosamine diphosphorylase / glucosamine-1-phosphate N-acetyltransferase / galactosamine-1-phosphate N-acetyltransferase: HISP_08605.
5. N-Acetyl-alpha-D-galactosamine 1-phosphate => UDP-N-acetyl-D-galactosamine. UTP + N-Acetyl-alpha-D-galactosamine 1-phosphate <=> Diphosphate + UDP-N-acetyl-D-galactosamine (R10183, EC 2.7.7.83). Catalysed by UDP-N-acetylglucosamine diphosphorylase / glucose-1-phosphate thymidylyltransferase / UDP-N-acetylgalactosamine diphosphorylase / glucosamine-1-phosphate N-acetyltransferase / galactosamine-1-phosphate N-acetyltransferase: HISP_08605.

## UDP-Glc biosynthesis, Glc => UDP-Glc (module M00549, partly present)
1. alpha-D-Glucose => alpha-D-Glucose 6-phosphate. ATP + alpha-D-Glucose <=> ADP + alpha-D-Glucose 6-phosphate (R01786, EC 2.7.1.2). Catalysed by glucokinase: HISP_06430.
2. alpha-D-Glucose 6-phosphate => D-Glucose 1-phosphate. D-Glucose 1-phosphate <=> alpha-D-Glucose 6-phosphate (R00959, EC 5.4.2.2). Catalysed by phosphomannomutase / phosphoglucomutase: HISP_15010.
3. D-Glucose 1-phosphate => UDP-glucose. Reaction R00289. No gene is listed for this step.

## Further reactions
- D-Glucose 1-phosphate => dTDP-glucose. dTTP + D-Glucose 1-phosphate <=> Diphosphate + dTDP-glucose (R02328, EC 2.7.7.24). Catalysed by glucose-1-phosphate thymidylyltransferase: HISP_02510, HISP_02525, HISP_06615, HISP_12580; UDP-N-acetylglucosamine diphosphorylase / glucose-1-phosphate thymidylyltransferase / UDP-N-acetylgalactosamine diphosphorylase / glucosamine-1-phosphate N-acetyltransferase / galactosamine-1-phosphate N-acetyltransferase: HISP_08605.
- UDP-glucose => UDP-glucuronate. UDP-glucose + H2O + 2 NAD+ <=> UDP-glucuronate + 2 NADH + 2 H+ (R00286, EC 1.1.1.22). Catalysed by UDPglucose 6-dehydrogenase: HISP_02530.
- UDP-glucose <=> UDP-alpha-D-galactose (R00291, EC 5.1.3.2). Catalysed by UDP-glucose 4-epimerase: HISP_00895, HISP_02555, HISP_02610, HISP_06055, HISP_07630.
- alpha-D-Glucose 6-phosphate <=> D-Fructose 6-phosphate (R13199, EC 5.3.1.9). Catalysed by glucose-6-phosphate isomerase: HISP_02405.
- UDP-glucose => UDP-6-sulfoquinovose. UDP-glucose + Sulfite <=> UDP-6-sulfoquinovose + H2O (R05775, EC 3.13.1.1). Catalysed by UDP-sulfoquinovose synthase: HISP_02560.

## Modules complete in this genome
- UDP-GlcNAc biosynthesis, prokaryotes, Fru-6P => UDP-GlcNAc (M00909)
- UDP-ManNAcA biosynthesis, UDP-GlcNAc => UDP-ManNAcA (M01014)
